The Consensus Genome-Scale Metabolic Model of Yeast (hongzhonglu/digital_cell_course): One carbon pool by folate
Organism: Saccharomyces cerevisiae S288C
5 reactions and 4 genes.

1. 5,10-methylenetetrahydrofolate reductase (NADPH), EC 1.5.1.20
   5,10-methylenetetrahydrofolate + H+ + NADPH → 5-methyltetrahydrofolate + NADP(+)  (cytoplasm)
   Genes: MET13 [YGL125W] or MET12 [YPL023C]
   Evidence: PMID 21623372
   KEGG R01224; MetaNetX MNXR101752
   Note: model.S(601,63) curated (PR #222)

2. methylenetetrahydrofolate dehydrogenase (NADP), EC 1.5.1.5, 3.5.4.9, 6.3.4.3
   5,10-methylenetetrahydrofolate + NADP(+) ⇌ 5,10-methenyl-THF + NADPH  (cytoplasm)
   Genes: ADE3 [YGR204W]
   KEGG R01220; MetaNetX MNXR101749

3. methenyltetrahydrofolate cyclohydrolase, EC 1.5.1.5, 3.5.4.9, 6.3.4.3
   5,10-methenyl-THF + H2O ⇌ 10-formyl-THF + H+  (cytoplasm)
   Genes: ADE3 [YGR204W]
   KEGG R01655; MetaNetX MNXR101748

4. formate-tetrahydrofolate ligase, EC 1.5.1.5, 3.5.4.9, 6.3.4.3
   ATP + formate + THF ⇌ 10-formyl-THF + ADP + phosphate  (cytoplasm)
   Genes: ADE3 [YGR204W]
   Evidence: PMID 10871621, 1916088, 8852837
   KEGG R00943; MetaNetX MNXR99672

5. methylenetetrahydrofolate dehydrogenase (NAD), EC 1.5.1.15
   5,10-methylenetetrahydrofolate + NAD → 5,10-methenyl-THF + NADH  (cytoplasm)
   Genes: MTD1 [YKR080W]
   KEGG R01218; MetaNetX MNXR101750

Genes: MET13, MET12, ADE3, MTD1